Lysine biosynthesis in Lactobacillus hominis DSM 23910 = CRBIP 24.179
Subsystem of Lactobacillus hominis DSM 23910 = CRBIP 24.179 (Tjmoutinho/Lactobacillus), a genome-scale metabolic model of Lactobacillus hominis DSM 23910 = CRBIP 24.179. It holds 3 reactions.
The model file names no subsystems; reactions are grouped by the subsystem or pathway that their identifiers have in BiGG, VMH, KEGG or MetaCyc, so a group may be only a fragment of its pathway.

1. rxn03012, EC 3.5.99.-
   L-2-Amino-6-oxopimelate -> H2O + H+ + tetrahydrodipicolinate  (cytosol)

2. UDP-N-acetylmuramoyl-L-alanyl-D-glutamate:(L)-meso-2,6-diaminoheptanedioate gamma-ligase (ADP-forming), EC 6.3.2.13
   ATP + meso-2,6-Diaminopimelate + UDP-N-acetylmuramoyl-L-alanyl-D-glutamate -> ADP + Phosphate + H+ + UDP-N-acetylmuramoyl-L-alanyl-D-gamma-glutamyl-meso-2-6-diaminopimelate  (cytosol)

3. UDP-N-acetylmuramoyl-L-alanyl-D-glutamyl-meso-2,6-diaminoheptanedioate:D-alanyl-D-alanine ligase(ADP-forming), EC 6.3.2.10, 6.3.2.15
   ATP + Ala-Ala + UDP-N-acetylmuramoyl-L-alanyl-D-gamma-glutamyl-meso-2-6-diaminopimelate -> ADP + Phosphate + H+ + UDP-N-acetylmuramoyl-L-alanyl-D-glutamyl-6-carboxy-L-lysyl-D-alanyl- D-alanine  (cytosol)